One subsystem of Path2Models BMID000000142557, a genome-scale metabolic model of Chlamydia psittaci WC: 5 reactions and 2 genes.
The model assigns no subsystems; reactions are grouped by the KEGG pathway of their KEGG reaction, so a group may be only a fragment of its pathway. Arrows are two-way because the pipeline did not curate directions.

reaction | equation | compartment | EC | gene rule | PMID
3'-Phospho-5'-adenylyl sulfate 3'-phosphohydrolase | H2O + 3'-phosphoadenosine-5'-phosphosulfate <-> adenosine 5'-phosphosulfate + phosphate | intracellular | 3.1.3.7 | B603_0906 | -
ATP:adenylylsulfate 3'-phosphotransferase | H(+) + 3'-phosphoadenosine-5'-phosphosulfate + ADP <-> adenosine 5'-phosphosulfate + ATP | intracellular | 2.7.1.25 | B603_0906 | -
hydrogen-sulfide:NADP+ oxidoreductase | 3 H2O + 3 NADP(+) + hydrogen sulfide <-> 3 H(+) + 3 NADPH + HSO(3)(-) | intracellular | 1.8.1.2, 1.8.2.2 | B603_0222 | -
Hydrogen-sulfide:ferredoxin oxidoreductase | 8 H(+) + 3 reduced ferredoxin + HSO(3)(-) <-> 3 oxidized ferredoxin + 3 H2O + hydrogen sulfide | intracellular | 1.8.7.1 | B603_0222 | -
hydrogen-sulfide:acceptor oxidoreductase | 3 H2O + hydrogen sulfide + an oxidized electron acceptor <-> 6 H(+) + AH2 + HSO(3)(-) | intracellular | 1.8.99.1 | B603_0222 | -

Genes: B603_0906, B603_0222

Subsystem: Sulfur metabolism